biotin biosynthesis I in Bacteroidales bacterium UBA3289
Subsystem of 1950477.0 (lanl/friendlyNets), a genome-scale metabolic model of Bacteroidales bacterium UBA3289. It holds 3 reactions and 3 genes.
The model file names no subsystems; reactions are grouped by the subsystem or pathway that their identifiers have in BiGG, VMH, KEGG or MetaCyc, so a group may be only a fragment of its pathway.

- 3-hydroxypimeloyl-ACP-methyl-esters -> Enoylpimeloyl-ACP-methyl-esters + H2O in the cytosol. RXN-11481 (EC 4.2.1.59), encoded by MDA3822730.1 or MDA3821339.1.
- Malonyl-acp-methyl-ester + Malonyl-acyl-carrierprotein- <-> 3-Ketoglutaryl-ACP-methyl-ester + CO2 + ACP in the cytosol. 3-oxo-glutaryl-[acp] methyl ester synthase, encoded by MDA3823424.1.
- 3-Hydroxyglutaryl-ACP-methyl-ester -> Enoylglutaryl-ACP-methyl-esters + H2O in the cytosol. RXN-11477 (EC 4.2.1.59), encoded by MDA3822730.1 or MDA3821339.1.